A KEGG organism pathway
Organism: Burkholderia multivorans ATCC BAA-247 (Prokaryotes > Bacteria > Betaproteobacteria > Burkholderia) (part 3 of 3)
Genes are placed on KEGG's reference pathway by orthology. The organism may not use every step.

## Further reactions
  S-Adenosylmethioninamine + Putrescine <=> Spermidine. S-Adenosylmethioninamine + Putrescine <=> 5'-Methylthioadenosine + Spermidine (R01920, EC 2.5.1.16). Catalysed by spermidine synthase: NP80_672.
  sn-Glycerol 3-phosphate <=> Glycerone phosphate. sn-Glycerol 3-phosphate + NAD+ <=> Glycerone phosphate + NADH + H+ (R00842, EC 1.1.1.94). Catalysed by glycerol-3-phosphate dehydrogenase (NAD(P)+): NP80_2969.
  sn-Glycerol 3-phosphate <=> Glycerone phosphate. sn-Glycerol 3-phosphate + NADP+ <=> Glycerone phosphate + NADPH + H+ (R00844, EC 1.1.1.94). Catalysed by glycerol-3-phosphate dehydrogenase (NAD(P)+): NP80_2969.
  sn-Glycerol 3-phosphate <=> Glycerone phosphate. sn-Glycerol 3-phosphate + FAD <=> Glycerone phosphate + FADH2 (R00848, EC 1.1.5.3). Catalysed by glycerol-3-phosphate dehydrogenase: NP80_2812; glycerol-3-phosphate dehydrogenase subunit C: NP80_3797.
  sn-Glycerol 3-phosphate <=> 1-Acyl-sn-glycerol 3-phosphate. Acyl phosphate + sn-Glycerol 3-phosphate <=> 1-Acyl-sn-glycerol 3-phosphate + Orthophosphate (R12241, EC 2.3.1.275). Catalysed by acyl phosphate:glycerol-3-phosphate acyltransferase: plsY (NP80_2698).
  D-Ribulose 5-phosphate <=> D-Xylulose 5-phosphate (R01529, EC 5.1.3.1). Catalysed by ribulose-phosphate 3-epimerase: rpe (NP80_568).
  2-Polyprenyl-6-methoxyphenol <=> 2-Polyprenyl-6-methoxy-1,4-benzoquinone. 2-Polyprenyl-6-methoxyphenol + Oxygen <=> 2-Polyprenyl-6-methoxy-1,4-benzoquinone + H2O (R08773, EC 1.14.13.-). Catalysed by 2-octaprenyl-6-methoxyphenol hydroxylase: NP80_728.
  2-Polyprenyl-6-methoxy-1,4-benzoquinone <=> 2-Polyprenyl-3-methyl-6-methoxy-1,4-benzoquinone. 2-Polyprenyl-6-methoxy-1,4-benzoquinone + S-Adenosyl-L-methionine <=> 2-Polyprenyl-3-methyl-6-methoxy-1,4-benzoquinone + S-Adenosyl-L-homocysteine (R08774). Catalysed by demethylmenaquinone methyltransferase / 2-methoxy-6-polyprenyl-1,4-benzoquinol methylase: NP80_2866.
  2-Polyprenyl-3-methyl-6-methoxy-1,4-benzoquinone <=> 2-Polyprenyl-3-methyl-5-hydroxy-6-methoxy-1,4-benzoquinone. 2-Polyprenyl-3-methyl-6-methoxy-1,4-benzoquinone + Reduced acceptor + Oxygen <=> 2-Polyprenyl-3-methyl-5-hydroxy-6-methoxy-1,4-benzoquinone + Acceptor + H2O (R08775, EC 1.14.13.-). Catalysed by 3-demethoxyubiquinol 3-hydroxylase: NP80_587.
  D-Fructose 1,6-bisphosphate <=> Glycerone phosphate + D-Glyceraldehyde 3-phosphate (R01068, EC 4.1.2.13). Catalysed by fructose-bisphosphate aldolase, class II: fba (NP80_2766).
  D-Glyceraldehyde 3-phosphate <=> Glycerone phosphate (R01015, EC 5.3.1.1). Catalysed by triosephosphate isomerase (TIM): tpiA (NP80_2373).
  D-Glyceraldehyde 3-phosphate <=> 3-Phospho-D-glyceroyl phosphate. D-Glyceraldehyde 3-phosphate + Orthophosphate + NAD+ <=> 3-Phospho-D-glyceroyl phosphate + NADH + H+ (R01061, EC 1.2.1.12). Catalysed by glyceraldehyde 3-phosphate dehydrogenase (phosphorylating): gap (NP80_674).
  D-Glyceraldehyde 3-phosphate + D-Fructose 6-phosphate <=> D-Erythrose 4-phosphate + D-Xylulose 5-phosphate. D-Fructose 6-phosphate + D-Glyceraldehyde 3-phosphate <=> D-Erythrose 4-phosphate + D-Xylulose 5-phosphate (R01067, EC 2.2.1.1). Catalysed by transketolase: NP80_3727, NP80_3728, tkt (NP80_673).
  D-Glyceraldehyde 3-phosphate + Sedoheptulose 7-phosphate <=> D-Xylulose 5-phosphate + D-Ribose 5-phosphate. Sedoheptulose 7-phosphate + D-Glyceraldehyde 3-phosphate <=> D-Ribose 5-phosphate + D-Xylulose 5-phosphate (R01641, EC 2.2.1.1). Catalysed by transketolase: NP80_3727, NP80_3728, tkt.
  D-Ribose 5-phosphate <=> 5-Phospho-alpha-D-ribose 1-diphosphate. ATP + D-Ribose 5-phosphate <=> AMP + 5-Phospho-alpha-D-ribose 1-diphosphate (R01049, EC 2.7.6.1). Catalysed by ribose-phosphate pyrophosphokinase: prs (NP80_2919).
  D-Ribose 5-phosphate <=> D-Ribulose 5-phosphate (R01056, EC 5.3.1.6). Catalysed by ribose 5-phosphate isomerase A: rpiA (NP80_1651).
  D-Glyceraldehyde 3-phosphate + Sedoheptulose 7-phosphate <=> D-Erythrose 4-phosphate + D-Fructose 6-phosphate. Sedoheptulose 7-phosphate + D-Glyceraldehyde 3-phosphate <=> D-Erythrose 4-phosphate + D-Fructose 6-phosphate (R08575, EC 2.2.1.2). Catalysed by transaldolase: tal (NP80_2456).
  D-Fructose 6-phosphate <=> D-Fructose 1,6-bisphosphate. D-Fructose 1,6-bisphosphate + H2O <=> D-Fructose 6-phosphate + Orthophosphate (R00762, EC 3.1.3.11). Catalysed by fructose-1,6-bisphosphatase I: NP80_1111.
  L-2-Aminoadipate <=> 2-Oxoadipate. L-2-Aminoadipate + 2-Oxoglutarate <=> 2-Oxoadipate + L-Glutamate (R01939, EC 2.6.1.39). Catalysed by 2-aminoadipate transaminase: NP80_2470, NP80_3570.
  2-Oxoadipate <=> Glutaryl-CoA. 2-Oxoadipate + CoA + NAD+ <=> Glutaryl-CoA + CO2 + NADH + H+ (R01933, EC 1.2.1.-). Catalysed by dihydrolipoyl dehydrogenase: lpdA, NP80_4655; 2-oxoglutarate dehydrogenase E2 component (dihydrolipoamide succinyltransferase): sucB.
  Glutaryl-CoA <=> Crotonoyl-CoA. Glutaryl-CoA + Electron-transferring flavoprotein <=> Crotonoyl-CoA + Reduced electron-transferring flavoprotein + CO2 (R02488, EC 1.3.8.6). Catalysed by glutaryl-CoA dehydrogenase: NP80_829.
  Indole <=> L-Tryptophan. L-Serine + Indole <=> L-Tryptophan + H2O (R00674, EC 4.2.1.20). Catalysed by tryptophan synthase alpha chain: trpA; tryptophan synthase beta chain: trpB.
  Urea <=> Urea-1-carboxylate. ATP + Urea + HCO3- <=> ADP + Orthophosphate + Urea-1-carboxylate (R00774, EC 6.3.4.6). Catalysed by urea/guanidine carboxylase: NP80_3056.
  L-Arginine <=> Agmatine. L-Arginine <=> Agmatine + CO2 (R00566, EC 4.1.1.19). Catalysed by arginine decarboxylase: NP80_2576.
  Prephenate <=> 3-(4-Hydroxyphenyl)pyruvate. Prephenate + NAD+ <=> 3-(4-Hydroxyphenyl)pyruvate + CO2 + NADH + H+ (R01728, EC 1.3.1.12). Catalysed by prephenate dehydrogenase: NP80_1145.
  Isocitrate <=> Oxalosuccinate. Isocitrate + NADP+ <=> Oxalosuccinate + NADPH + H+ (R01899, EC 1.1.1.42). Catalysed by isocitrate dehydrogenase: NP80_2668, icd (NP80_2669).
  Oxalosuccinate <=> 2-Oxoglutarate. Oxalosuccinate <=> 2-Oxoglutarate + CO2 (R00268, EC 1.1.1.42). Catalysed by isocitrate dehydrogenase: NP80_2668, icd.
  (S)-Malate <=> Fumarate. (S)-Malate <=> Fumarate + H2O (R01082, EC 4.2.1.2). Catalysed by fumarate hydratase, class I: NP80_2310; fumarate hydratase, class II: fumC (NP80_1191).
  D-Glucose 1-phosphate <=> alpha-D-Glucose 6-phosphate (R00959, EC 5.4.2.2). Catalysed by phosphomannomutase / phosphoglucomutase: NP80_900.
  alpha-D-Glucose 6-phosphate <=> beta-D-Glucose 6-phosphate (R02739, EC 5.3.1.9). Catalysed by glucose-6-phosphate isomerase: NP80_1977.
  beta-D-Glucose 6-phosphate <=> D-Glucono-1,5-lactone 6-phosphate. beta-D-Glucose 6-phosphate + NADP+ <=> D-Glucono-1,5-lactone 6-phosphate + NADPH + H+ (R02736, EC 1.1.1.363, 1.1.1.49). Catalysed by glucose-6-phosphate 1-dehydrogenase: zwf (NP80_1055), zwf (NP80_5192).
  D-Glucono-1,5-lactone 6-phosphate <=> 6-Phospho-D-gluconate. D-Glucono-1,5-lactone 6-phosphate + H2O <=> 6-Phospho-D-gluconate (R02035, EC 3.1.1.31). Catalysed by 6-phosphogluconolactonase: NP80_1054; 6-phosphogluconolactonase: NP80_2301, NP80_2443, NP80_4009.
  6-Phospho-D-gluconate <=> D-Ribulose 5-phosphate. 6-Phospho-D-gluconate + NADP+ <=> D-Ribulose 5-phosphate + CO2 + NADPH + H+ (R01528, EC 1.1.1.44). Catalysed by 6-phosphogluconate dehydrogenase: gnd (NP80_3899).
  6-Phospho-D-gluconate <=> D-Ribulose 5-phosphate. 6-Phospho-D-gluconate + NAD+ <=> D-Ribulose 5-phosphate + CO2 + NADH + H+ (R10221, EC 1.1.1.343). Catalysed by 6-phosphogluconate dehydrogenase: gnd.
  beta-D-Glucose 6-phosphate <=> D-Glucono-1,5-lactone 6-phosphate. beta-D-Glucose 6-phosphate + NAD+ <=> D-Glucono-1,5-lactone 6-phosphate + NADH + H+ (R10907, EC 1.1.1.363). Catalysed by glucose-6-phosphate 1-dehydrogenase: zwf.
  alpha-D-Glucose 6-phosphate <=> beta-D-Fructose 6-phosphate (R02740, EC 5.3.1.9). Catalysed by glucose-6-phosphate isomerase: NP80_1977.
  alpha-D-Glucose 6-phosphate <=> D-Fructose 6-phosphate (R13199, EC 5.3.1.9). Catalysed by glucose-6-phosphate isomerase: NP80_1977.
  D-Glucose 1-phosphate <=> D-Glucose 6-phosphate (R08639, EC 5.4.2.2). Catalysed by phosphomannomutase / phosphoglucomutase: NP80_900.
  D-Glucose 6-phosphate <=> D-Glucose. ATP + D-Glucose <=> ADP + D-Glucose 6-phosphate (R00299, EC 2.7.1.2). Catalysed by glucokinase: glk (NP80_1053).
  D-Glucose <=> D-Glucono-1,5-lactone. D-Glucose + Quinone <=> D-Glucono-1,5-lactone + Hydroquinone (R00305, EC 1.1.5.9). Catalysed by glucose dehydrogenase: NP80_4516.
  D-Glucono-1,5-lactone <=> D-Gluconic acid. D-Glucono-1,5-lactone + H2O <=> D-Gluconic acid (R01519, EC 3.1.1.17). Catalysed by gluconolactonase: NP80_4828.
  D-Gluconic acid <=> 6-Phospho-D-gluconate. ATP + D-Gluconic acid <=> ADP + 6-Phospho-D-gluconate (R01737, EC 2.7.1.12). Catalysed by gluconokinase: NP80_696.
  D-Glucose 6-phosphate <=> D-Fructose 6-phosphate (R00771, EC 5.3.1.9). Catalysed by glucose-6-phosphate isomerase: NP80_1977.
  1D-myo-Inositol 3-phosphate <=> myo-Inositol. 1D-myo-Inositol 3-phosphate + H2O <=> myo-Inositol + Orthophosphate (R01187, EC 3.1.3.25). Catalysed by myo-inositol-1(or 4)-monophosphatase: NP80_2147.
  myo-Inositol <=> 2,4,6/3,5-Pentahydroxycyclohexanone. myo-Inositol + NAD+ <=> 2,4,6/3,5-Pentahydroxycyclohexanone + NADH + H+ (R01183, EC 1.1.1.18). Catalysed by myo-inositol 2-dehydrogenase / D-chiro-inositol 1-dehydrogenase: NP80_1509, iolG (NP80_2821).
  Starch <=> D-Glucose 1-phosphate. Starch + Orthophosphate <=> Amylose + D-Glucose 1-phosphate (R02111, EC 2.4.1.1). Catalysed by 4-alpha-glucanotransferase: malQ (NP80_5555).
  Starch <=> Maltose + Dextrin. Starch <=> Dextrin + Maltose (R02112, EC 3.2.1.1). Catalysed by maltose alpha-D-glucosyltransferase / alpha-amylase: treS (NP80_5559).
  Maltodextrin <=> Maltose. Maltodextrin + H2O <=> Maltose (R11262, EC 3.2.1.1). Catalysed by maltose alpha-D-glucosyltransferase / alpha-amylase: treS.
  alpha,alpha-Trehalose <=> D-Glucose. alpha,alpha-Trehalose + H2O <=> 2 D-Glucose (R00010, EC 3.2.1.28). Catalysed by alpha,alpha-trehalase: NP80_4804.
  L-Homoserine <=> O-Succinyl-L-homoserine. Succinyl-CoA + L-Homoserine <=> CoA + O-Succinyl-L-homoserine (R01777, EC 2.3.1.46). Catalysed by homoserine O-acetyltransferase/O-succinyltransferase: metX (NP80_22).
  Succinate <=> Succinyl-CoA. ATP + Succinate + CoA <=> ADP + Orthophosphate + Succinyl-CoA (R00405, EC 6.2.1.5). Catalysed by succinyl-CoA synthetase alpha subunit: sucD (NP80_2783); succinyl-CoA synthetase beta subunit: sucC (NP80_2784).
  Succinate <=> Fumarate. Quinone + Succinate <=> Hydroquinone + Fumarate (R02164, EC 1.3.5.1). Catalysed by succinate dehydrogenase flavoprotein subunit: sdhA (NP80_3927); succinate dehydrogenase iron-sulfur subunit: NP80_3928, NP80_5567; succinate dehydrogenase cytochrome b subunit: sdhC (NP80_3925); succinate dehydrogenase membrane anchor subunit: sdhD (NP80_3926).
  Succinate <=> Succinyl-CoA. Succinyl-CoA + Acetate <=> Acetyl-CoA + Succinate (R10343, EC 2.8.3.18). Catalysed by succinyl-CoA:acetate CoA-transferase: NP80_4153.
  L-Threonine <=> Glycine. L-Threonine <=> Glycine + Acetaldehyde (R00751, EC 4.1.2.48). Catalysed by threonine aldolase: NP80_3231.
  L-Threonine <=> 2-Oxobutanoate. L-Threonine <=> 2-Oxobutanoate + Ammonia (R00996, EC 4.3.1.19). Catalysed by threonine dehydratase: psdht, ilvA, eutB.
  Penicillin <=> Penicilloic acid. Penicillin + H2O <=> Penicilloic acid (R06363, EC 3.5.2.6). Catalysed by beta-lactamase class C: bla (NP80_4558); beta-lactamase class A: bla (NP80_4558), bla (NP80_4859).
  Fe-coproporphyrin III <=> Coproporphyrin III. Fe-coproporphyrin III + 2 H+ <=> Coproporphyrin III + Fe2+ (R11329, EC 4.99.1.9). Catalysed by protoporphyrin/coproporphyrin ferrochelatase: hemH.
  Aminofructose 6-phosphate <=> Iminoerythrose 4-phosphate. Aminofructose 6-phosphate + D-Ribose 5-phosphate <=> Iminoerythrose 4-phosphate + Sedoheptulose 7-phosphate (R06590, EC 2.2.1.1). Catalysed by transketolase: NP80_3727, NP80_3728, tkt.
  AMP <=> ADP. ATP + AMP <=> 2 ADP (R00127, EC 2.7.4.3). Catalysed by adenylate kinase: adk (NP80_2690).
  IMP <=> 1-(5'-Phosphoribosyl)-5-formamido-4-imidazolecarboxamide. IMP + H2O <=> 1-(5'-Phosphoribosyl)-5-formamido-4-imidazolecarboxamide (R01127, EC 3.5.4.10). Catalysed by phosphoribosylaminoimidazolecarboxamide formyltransferase / IMP cyclohydrolase: purH (NP80_725).
  IMP <=> Xanthosine 5'-phosphate. IMP + NAD+ + H2O <=> Xanthosine 5'-phosphate + NADH + H+ (R01130, EC 1.1.1.205). Catalysed by IMP dehydrogenase: guaB (NP80_2050).
  Xanthosine 5'-phosphate <=> Xanthine. Xanthosine 5'-phosphate + Diphosphate <=> Xanthine + 5-Phospho-alpha-D-ribose 1-diphosphate (R02142, EC 2.4.2.8). Catalysed by hypoxanthine phosphoribosyltransferase: NP80_628.
  Xanthosine 5'-phosphate <=> Xanthosine. Xanthosine 5'-phosphate + H2O <=> Xanthosine + Orthophosphate (R02719, EC 3.1.3.5). Catalysed by 5'/3'-nucleotidase: surE (NP80_1883), surE (NP80_3505).
  Xanthosine <=> Xanthine. Xanthosine + Orthophosphate <=> Xanthine + alpha-D-Ribose 1-phosphate (R02297, EC 2.4.2.1). Catalysed by purine/pyrimidine-nucleoside phosphorylase: NP80_4509.
  L-Asparagine <=> L-Aspartate. L-Asparagine + H2O <=> L-Aspartate + Ammonia (R00485, EC 3.5.1.1, 3.5.1.38). Catalysed by L-asparaginase: NP80_1941; glutamin-(asparagin-)ase: ansB; L-asparaginase / beta-aspartyl-peptidase: NP80_4186.
  Sulfate <=> Adenylyl sulfate. ATP + Sulfate <=> Diphosphate + Adenylyl sulfate (R00529, EC 2.7.7.4). Catalysed by sulfate adenylyltransferase subunit 1: cysN (NP80_2615); sulfate adenylyltransferase subunit 2: cysD (NP80_2616).
  L-Asparagine <=> L-Aspartate. ATP + L-Aspartate + L-Glutamine + H2O <=> AMP + Diphosphate + L-Asparagine + L-Glutamate (R00578, EC 6.3.5.4). Catalysed by asparagine synthase (glutamine-hydrolysing): asnB (NP80_4786).
  N-Acetylornithine <=> L-Ornithine. N-Acetylornithine + H2O <=> Acetate + L-Ornithine (R00669, EC 3.5.1.16). Catalysed by acetylornithine deacetylase: argE (NP80_2010), argE (NP80_5472).
  Ethanol <=> Acetaldehyde. Ethanol + NADP+ <=> Acetaldehyde + NADPH + H+ (R00746, EC 1.1.1.2). Catalysed by alcohol dehydrogenase (NADP+): NP80_27.
  Ethanol <=> Acetaldehyde. Ethanol + NAD+ <=> Acetaldehyde + NADH + H+ (R00754, EC 1.1.1.1). Catalysed by alcohol dehydrogenase: NP80_1832; S-(hydroxymethyl)glutathione dehydrogenase / alcohol dehydrogenase: NP80_2745.
  5-Phosphoribosylamine <=> 5-Phospho-alpha-D-ribose 1-diphosphate. 5-Phosphoribosylamine + Diphosphate + L-Glutamate <=> L-Glutamine + 5-Phospho-alpha-D-ribose 1-diphosphate + H2O (R01072, EC 2.4.2.14). Catalysed by amidophosphoribosyltransferase: purF (NP80_3953).
  L-Leucine <=> 4-Methyl-2-oxopentanoate. L-Leucine + 2-Oxoglutarate <=> 4-Methyl-2-oxopentanoate + L-Glutamate (R01090, EC 2.6.1.42). Catalysed by branched-chain amino acid aminotransferase: ilvE.
  Butanoyl-CoA <=> Crotonoyl-CoA. Butanoyl-CoA + NAD+ <=> Crotonoyl-CoA + NADH + H+ (R01171, EC 1.3.1.44). Catalysed by enoyl-[acyl-carrier protein] reductase / trans-2-enoyl-CoA reductase (NAD+): NP80_3219.
  Butanoyl-CoA <=> Crotonoyl-CoA. Butanoyl-CoA + FAD <=> FADH2 + Crotonoyl-CoA (R01175, EC 1.3.8.7). Catalysed by acyl-CoA dehydrogenase: NP80_1759, NP80_3474, NP80_4241.
  Phenyllactate <=> Phenylpyruvate. Phenyllactate + NAD+ <=> Phenylpyruvate + NADH + H+ (R01370, EC 1.1.1.237). Catalysed by hydroxycarboxylate dehydrogenase B: NP80_4847.
  Phenyllactate <=> Phenylpyruvate. Phenyllactate + NADP+ <=> Phenylpyruvate + NADPH + H+ (R01371, EC 1.1.1.237). Catalysed by hydroxycarboxylate dehydrogenase B: NP80_4847.
  alpha-D-Glucose <=> beta-D-Glucose (R01602, EC 5.1.3.3). Catalysed by aldose 1-epimerase: NP80_4411, NP80_5433, NP80_661.
  beta-D-Glucose <=> beta-D-Glucose 6-phosphate. ATP + beta-D-Glucose <=> ADP + beta-D-Glucose 6-phosphate (R01600, EC 2.7.1.2). Catalysed by glucokinase: glk.
  Apo-[acyl-carrier protein] <=> Acyl-carrier protein. CoA + Apo-[acyl-carrier protein] <=> Adenosine 3',5'-bisphosphate + Acyl-carrier protein (R01625, EC 2.7.8.7). Catalysed by holo-[acyl-carrier protein] synthase: acpS (NP80_1240).
  alpha-D-Glucose <=> alpha-D-Glucose 6-phosphate. ATP + alpha-D-Glucose <=> ADP + alpha-D-Glucose 6-phosphate (R01786, EC 2.7.1.2). Catalysed by glucokinase: glk.
  N-Acetylornithine <=> N-Acetyl-L-glutamate 5-semialdehyde. N-Acetylornithine + 2-Oxoglutarate <=> N-Acetyl-L-glutamate 5-semialdehyde + L-Glutamate (R02283, EC 2.6.1.11). Catalysed by acetylornithine/N-succinyldiaminopimelate aminotransferase: argD (NP80_2635).
  Prunasin <=> Mandelonitrile. Prunasin + H2O <=> Mandelonitrile + D-Glucose (R02558, EC 3.2.1.21). Catalysed by beta-glucosidase: NP80_4223.
  (R,R)-Butane-2,3-diol <=> (R)-Acetoin. (R,R)-Butane-2,3-diol + NAD+ <=> (R)-Acetoin + NADH + H+ (R02946, EC 1.1.1.4). Catalysed by (R,R)-butanediol dehydrogenase / meso-butanediol dehydrogenase / diacetyl reductase: NP80_4483; meso-butanediol dehydrogenase / (S,S)-butanediol dehydrogenase / diacetyl reductase: NP80_1900.
  Prunasin <=> Amygdalin. Prunasin + D-Glucose <=> Amygdalin + H2O (R02985, EC 3.2.1.21). Catalysed by beta-glucosidase: NP80_4223.
  (S)-3-Hydroxybutanoyl-CoA <=> Crotonoyl-CoA. (S)-3-Hydroxybutanoyl-CoA <=> Crotonoyl-CoA + H2O (R03026, EC 4.2.1.150, 4.2.1.17). Catalysed by enoyl-CoA hydratase: NP80_577; short-chain-enoyl-CoA hydratase: NP80_5626.
  (S)-2-Methylbutanoyl-CoA <=> 2-Methylbut-2-enoyl-CoA. (S)-2-Methylbutanoyl-CoA + Acceptor <=> 2-Methylbut-2-enoyl-CoA + Reduced acceptor (R03172, EC 1.3.8.7). Catalysed by acyl-CoA dehydrogenase: NP80_1759, NP80_3474, NP80_4241.
  (R)-3-(4-Hydroxyphenyl)lactate <=> 3-(4-Hydroxyphenyl)pyruvate. (R)-3-(4-Hydroxyphenyl)lactate + NAD+ <=> 3-(4-Hydroxyphenyl)pyruvate + NADH + H+ (R03337, EC 1.1.1.237). Catalysed by hydroxycarboxylate dehydrogenase B: NP80_4847.
  (R)-3-(4-Hydroxyphenyl)lactate <=> 3-(4-Hydroxyphenyl)pyruvate. (R)-3-(4-Hydroxyphenyl)lactate + NADP+ <=> 3-(4-Hydroxyphenyl)pyruvate + NADPH + H+ (R03339, EC 1.1.1.237). Catalysed by hydroxycarboxylate dehydrogenase B: NP80_4847.
  (S,S)-Butane-2,3-diol <=> (S)-Acetoin. (S,S)-Butane-2,3-diol + NAD+ <=> (S)-Acetoin + NADH + H+ (R03707, EC 1.1.1.76). Catalysed by meso-butanediol dehydrogenase / (S,S)-butanediol dehydrogenase / diacetyl reductase: NP80_1900; meso-butanediol dehydrogenase / (S,S)-butanediol dehydrogenase / diacetyl reductase: NP80_4730.
  5-Phosphoribosylamine <=> 5'-Phosphoribosylglycinamide. ATP + 5-Phosphoribosylamine + Glycine <=> ADP + Orthophosphate + 5'-Phosphoribosylglycinamide (R04144, EC 6.3.4.13). Catalysed by phosphoribosylamine---glycine ligase: purD (NP80_2417).
  5'-Phosphoribosylglycinamide <=> 5'-Phosphoribosyl-N-formylglycinamide. 10-Formyltetrahydrofolate + 5'-Phosphoribosylglycinamide <=> Tetrahydrofolate + 5'-Phosphoribosyl-N-formylglycinamide (R04325, EC 2.1.2.2). Catalysed by phosphoribosylglycinamide formyltransferase 1: purN (NP80_2654).
  5'-Phosphoribosyl-N-formylglycinamide <=> 2-(Formamido)-N1-(5'-phosphoribosyl)acetamidine. ATP + 5'-Phosphoribosyl-N-formylglycinamide + L-Glutamine + H2O <=> ADP + Orthophosphate + 2-(Formamido)-N1-(5'-phosphoribosyl)acetamidine + L-Glutamate (R04463, EC 6.3.5.3). Catalysed by phosphoribosylformylglycinamidine synthase: purL (NP80_1974).
  2-(Formamido)-N1-(5'-phosphoribosyl)acetamidine <=> Aminoimidazole ribotide. ATP + 2-(Formamido)-N1-(5'-phosphoribosyl)acetamidine <=> ADP + Orthophosphate + Aminoimidazole ribotide (R04208, EC 6.3.3.1). Catalysed by phosphoribosylformylglycinamidine cyclo-ligase: purM (NP80_794).
  Aminoimidazole ribotide <=> 5-Carboxyamino-1-(5-phospho-D-ribosyl)imidazole. ATP + Aminoimidazole ribotide + HCO3- <=> ADP + Orthophosphate + 5-Carboxyamino-1-(5-phospho-D-ribosyl)imidazole (R07404, EC 6.3.4.18). Catalysed by 5-(carboxyamino)imidazole ribonucleotide synthase: purK (NP80_2763).
  5-Carboxyamino-1-(5-phospho-D-ribosyl)imidazole <=> 1-(5-Phospho-D-ribosyl)-5-amino-4-imidazolecarboxylate (R07405, EC 5.4.99.18). Catalysed by 5-(carboxyamino)imidazole ribonucleotide mutase: purE (NP80_2764).
  1-(5-Phospho-D-ribosyl)-5-amino-4-imidazolecarboxylate <=> 1-(5'-Phosphoribosyl)-5-amino-4-(N-succinocarboxamide)-imidazole. ATP + 1-(5-Phospho-D-ribosyl)-5-amino-4-imidazolecarboxylate + L-Aspartate <=> ADP + Orthophosphate + 1-(5'-Phosphoribosyl)-5-amino-4-(N-succinocarboxamide)-imidazole (R04591, EC 6.3.2.6). Catalysed by phosphoribosylaminoimidazole-succinocarboxamide synthase: purC (NP80_2765).
  1-(5'-Phosphoribosyl)-5-amino-4-(N-succinocarboxamide)-imidazole <=> 1-(5'-Phosphoribosyl)-5-amino-4-imidazolecarboxamide. 1-(5'-Phosphoribosyl)-5-amino-4-(N-succinocarboxamide)-imidazole <=> Fumarate + 1-(5'-Phosphoribosyl)-5-amino-4-imidazolecarboxamide (R04559, EC 4.3.2.2). Catalysed by adenylosuccinate lyase: purB (NP80_701).
  1-(5'-Phosphoribosyl)-5-amino-4-imidazolecarboxamide <=> 1-(5'-Phosphoribosyl)-5-formamido-4-imidazolecarboxamide. 10-Formyltetrahydrofolate + 1-(5'-Phosphoribosyl)-5-amino-4-imidazolecarboxamide <=> Tetrahydrofolate + 1-(5'-Phosphoribosyl)-5-formamido-4-imidazolecarboxamide (R04560, EC 2.1.2.3). Catalysed by phosphoribosylaminoimidazolecarboxamide formyltransferase / IMP cyclohydrolase: purH.
  5'-Phosphoribosylglycinamide <=> 5'-Phosphoribosyl-N-formylglycinamide. Formate + ATP + 5'-Phosphoribosylglycinamide <=> ADP + Orthophosphate + 5'-Phosphoribosyl-N-formylglycinamide (R06974, EC 6.3.1.21). Catalysed by phosphoribosylglycinamide formyltransferase 2: purT (NP80_2440).
  (2S,3S)-3-Hydroxy-2-methylbutanoyl-CoA <=> 2-Methylbut-2-enoyl-CoA. (2S,3S)-3-Hydroxy-2-methylbutanoyl-CoA <=> 2-Methylbut-2-enoyl-CoA + H2O (R04204, EC 4.2.1.17). Catalysed by enoyl-CoA hydratase: NP80_577.
  2-Octaprenyl-6-methoxy-1,4-benzoquinone <=> 2-Octaprenyl-3-methyl-6-methoxy-1,4-benzoquinone. 2-Octaprenyl-6-methoxy-1,4-benzoquinone + S-Adenosyl-L-methionine <=> 2-Octaprenyl-3-methyl-6-methoxy-1,4-benzoquinone + S-Adenosyl-L-homocysteine (R04990). Catalysed by demethylmenaquinone methyltransferase / 2-methoxy-6-polyprenyl-1,4-benzoquinol methylase: NP80_2866.
  Ethanol <=> Acetaldehyde. Ethanol + 2 Ferricytochrome c <=> 2 Ferrocytochrome c + Acetaldehyde + 2 H+ (R05198, EC 1.1.2.8). Catalysed by alcohol dehydrogenase (cytochrome c): NP80_5666.
  2-Octaprenyl-3-methyl-5-hydroxy-6-methoxy-1,4-benzoquinone <=> Ubiquinone-8. 2-Octaprenyl-3-methyl-5-hydroxy-6-methoxy-1,4-benzoquinone + S-Adenosyl-L-methionine <=> Ubiquinone-8 + S-Adenosyl-L-homocysteine (R05614, EC 2.1.1.64). Catalysed by 2-polyprenyl-6-hydroxyphenyl methylase / 3-demethylubiquinone-9 3-methyltransferase: ubiG.
  Diplopterol <=> Squalene. Squalene + H2O <=> Diplopterol (R07323, EC 4.2.1.129). Catalysed by squalene-hopene/tetraprenyl-beta-curcumene cyclase: shc (NP80_3379).
  Ethanol <=> Acetaldehyde. Ethanol + Ubiquinone <=> Acetaldehyde + Ubiquinol (R09479, EC 1.1.5.5). Catalysed by alcohol dehydrogenase (quinone), cytochrome c subunit: NP80_4252, NP80_4400, NP80_5569.
  meso-2,3-Butanediol <=> (S)-Acetoin. meso-2,3-Butanediol + NAD+ <=> (S)-Acetoin + NADH + H+ (R10504, EC 1.1.1.-). Catalysed by (R,R)-butanediol dehydrogenase / meso-butanediol dehydrogenase / diacetyl reductase: NP80_4483.
  meso-2,3-Butanediol <=> (R)-Acetoin. meso-2,3-Butanediol + NAD+ <=> (R)-Acetoin + NADH + H+ (R10505, EC 1.1.1.-). Catalysed by meso-butanediol dehydrogenase / (S,S)-butanediol dehydrogenase / diacetyl reductase: NP80_1900; meso-butanediol dehydrogenase / (S,S)-butanediol dehydrogenase / diacetyl reductase: NP80_4730.
  UDP-glucose <=> D-Glucose 1-phosphate. UTP + D-Glucose 1-phosphate <=> Diphosphate + UDP-glucose (R00289, EC 2.7.7.9). Catalysed by UTP--glucose-1-phosphate uridylyltransferase: galU (NP80_1521), galU (NP80_3963).
  D-Fructose <=> D-Fructose 6-phosphate. ATP + D-Fructose <=> ADP + D-Fructose 6-phosphate (R00760, EC 2.7.1.4). Catalysed by fructokinase: NP80_1618, NP80_2738, NP80_3096.
  UDP-glucose <=> alpha,alpha'-Trehalose 6-phosphate. UDP-glucose + alpha-D-Glucose 6-phosphate <=> UDP + alpha,alpha'-Trehalose 6-phosphate (R02737, EC 2.4.1.15). Catalysed by trehalose 6-phosphate synthase: otsA (NP80_1264), otsA (NP80_2541), otsA (NP80_4432).
  alpha,alpha'-Trehalose 6-phosphate <=> alpha,alpha-Trehalose. alpha,alpha'-Trehalose 6-phosphate + H2O <=> alpha,alpha-Trehalose + Orthophosphate (R02778, EC 3.1.3.12). Catalysed by trehalose 6-phosphate phosphatase: otsB (NP80_1263).
  Prephytoene diphosphate <=> all-trans-Phytoene + Diphosphate (R07270, EC 2.5.1.32). Catalysed by 15-cis-phytoene synthase: hpnD.
  Enzyme N6-(dihydrolipoyl)lysine + NAD+ <=> Enzyme N6-(lipoyl)lysine + NADH + H+ (R07618, EC 1.8.1.4). Catalysed by dihydrolipoyl dehydrogenase: lpdA, NP80_4655.

## Other genes on the map
  plsX (NP80_1222): fatty acid/phospholipid synthesis protein PlsX [K03621; EC 2.3.1.274]
  NP80_2739: short chain dehydrogenase family protein [K08261; EC 1.1.99.21, 1.1.99.22]
  NP80_1736: FAD-NAD(P)-binding family protein [K10531; EC 1.14.13.195, 1.14.13.196]

This pathway is Biosynthesis of secondary metabolites - Burkholderia multivorans ATCC BAA-247.
KEGG pathway bmul01110

## Modules complete in this genome
  Valine/isoleucine biosynthesis, pyruvate => valine / 2-oxobutanoate => isoleucine (M00019)
  Shikimate pathway, phosphoenolpyruvate + erythrose-4P => chorismate (M00022)
  Tryptophan biosynthesis, chorismate => tryptophan (M00023)
  Phenylalanine biosynthesis, chorismate => phenylpyruvate => phenylalanine (M00024)
  Histidine biosynthesis, PRPP => histidine (M00026)
  Glyoxylate cycle (M00012)
  Ubiquinone biosynthesis, prokaryotes, chorismate (+ polyprenyl-PP) => ubiquinol (M00117)
  Pantothenate biosynthesis, valine/L-aspartate => pantothenate (M00119)
  Threonine biosynthesis, aspartate => homoserine => threonine (M00018)
  Heme biosynthesis, plants and bacteria, glutamate => heme (M00121)
  Leucine biosynthesis, 2-oxoisovalerate => 2-oxoisocaproate (M00432)
  dTDP-L-Rha biosynthesis, Glc-1P => dTDP-L-Rha (M00793)

## Related pathways
  Glycolysis / Gluconeogenesis; Citrate cycle (TCA cycle); Pentose phosphate pathway; Ascorbate and aldarate metabolism; Steroid biosynthesis; Ubiquinone and other terpenoid-quinone biosynthesis; Arginine biosynthesis; Purine metabolism; Alanine, aspartate and glutamate metabolism; Glycine, serine and threonine metabolism; Monobactam biosynthesis; Cysteine and methionine metabolism; Valine, leucine and isoleucine degradation; Valine, leucine and isoleucine biosynthesis; Lysine biosynthesis; Carbapenem biosynthesis; Histidine metabolism; Tryptophan metabolism; Phenylalanine, tyrosine and tryptophan biosynthesis; Novobiocin biosynthesis; Phosphonate and phosphinate metabolism; Cyanoamino acid metabolism; Starch and sucrose metabolism; Streptomycin biosynthesis; Polyketide sugar unit biosynthesis; Acarbose and validamycin biosynthesis; Glycerophospholipid metabolism; alpha-Linolenic acid metabolism; Glyoxylate and dicarboxylate metabolism; Butanoate metabolism; Riboflavin metabolism; Pantothenate and CoA biosynthesis; Porphyrin metabolism; Terpenoid backbone biosynthesis; Carotenoid biosynthesis; Sesquiterpenoid and triterpenoid biosynthesis; Biosynthesis of various alkaloids; Biosynthesis of various antibiotics; Biosynthesis of various plant secondary metabolites
